Pathway: Butanoate metabolism - Diaphorobacter sp. MNS-0
KEGG pathway dim00650
Organism: Diaphorobacter sp. MNS-0 (Prokaryotes > Bacteria > Betaproteobacteria > Diaphorobacter)
Derived from the reference map by orthology, which does not show that the pathway is active here.
Only part of this genome's gene assignments is listed here.
Class: Metabolism > Carbohydrate metabolism

Reactions:
* Acetyl-CoA <=> Acetoacetyl-CoA. 2 Acetyl-CoA <=> CoA + Acetoacetyl-CoA (R00238, EC 2.3.1.9). Catalysed by acetyl-CoA C-acetyltransferase: K2L43_00165.
* Acetoacetate <=> (R)-3-Hydroxybutanoate. (R)-3-Hydroxybutanoate + NAD+ <=> Acetoacetate + NADH + H+ (R01361, EC 1.1.1.30). Catalysed by 3-hydroxybutyrate dehydrogenase: K2L43_13435.
* Succinate <=> Fumarate. Quinone + Succinate <=> Hydroquinone + Fumarate (R02164, EC 1.3.5.1). Catalysed by succinate dehydrogenase flavoprotein subunit: sdhA (K2L43_11915); succinate dehydrogenase cytochrome b subunit: sdhC (K2L43_11905); succinate dehydrogenase membrane anchor subunit: sdhD (K2L43_11910).
* Pyruvate => (S)-2-Acetolactate. (S)-2-Acetolactate + CO2 <=> 2 Pyruvate (R00226, EC 2.2.1.6). Catalysed by acetolactate synthase I/III small subunit: ilvN (K2L43_10815).
* (S)-3-Hydroxybutanoyl-CoA <=> Acetoacetyl-CoA. (S)-3-Hydroxybutanoyl-CoA + NAD+ <=> Acetoacetyl-CoA + NADH + H+ (R01975, EC 1.1.1.35). Catalysed by 3-hydroxyacyl-CoA dehydrogenase: K2L43_03190, K2L43_16365.
* Poly-beta-hydroxybutyrate <=> (R)-3-((R)-3-Hydroxybutanoyloxy)butanoate. Poly-beta-hydroxybutyrate + H2O <=> Poly[(R)-3-hydroxybutanoate]x + (R)-3-((R)-3-Hydroxybutanoyloxy)butanoate (R05118, EC 3.1.1.75). Catalysed by poly(3-hydroxybutyrate) depolymerase: phaZ (K2L43_09335).
